One subsystem of 1160721.7 (emmamglass/ProbioticsAndWomensHealth), a genome-scale metabolic model of Ruminococcus bicirculans (ex Wegman et al. 2014): 6 reactions and 1 gene.
The model file names no subsystems; reactions are grouped by the subsystem or pathway that their identifiers have in BiGG, VMH, KEGG or MetaCyc, so a group may be only a fragment of its pathway.
The model names genes by KEGG entries, such as rus:RBI_I00558. These are probably homologs, not this organism's own genes.

1. 2-(2'-methylthio)ethylmalate hydroxymutase, EC 5.4.4.-
   2-(2'-Methylthio)ethylmalate <-> 3-(2'-Methylthio)ethylmalate  (cytosol)
   Genes: rus:RBI_I00558

2. 2-(3'-methylthio)heptylmalate hydroxymutase, EC 5.4.4.-
   2-(7'-Methylthio)heptylmalate <-> 3-(7'-Methylthio)heptylmalate  (cytosol)
   Genes: rus:RBI_I00558

3. 2-(3'-methylthio)butylmalate hydroxymutase, EC 5.4.4.-
   2-(4'-Methylthio)butylmalate <-> 3-(4'-Methylthio)butylmalate  (cytosol)
   Genes: rus:RBI_I00558

4. 2-(3'-methylthio)pentylmalate hydroxymutase, EC 5.4.4.-
   2-(5'-Methylthio)pentylmalate <-> 3-(5'-Methylthio)pentylmalate  (cytosol)
   Genes: rus:RBI_I00558

5. 2-(3'-methylthio)hexylmalate hydroxymutase, EC 5.4.4.-
   2-(6'-Methylthio)hexylmalate <-> 3-(6'-Methylthio)hexylmalate  (cytosol)
   Genes: rus:RBI_I00558

6. 2-(3'-methylthio)propylmalate hydroxymutase, EC 5.4.4.-
   2-(3'-Methylthio)propylmalate <-> 3-(3'-Methylthio)propylmalate  (cytosol)
   Genes: rus:RBI_I00558

Subsystem: Glucosinolate biosynthesis